SRR9275431.asm1 (Gibbons-Lab/2021_microbiome_course_data): Cofactor and Prosthetic Group Biosynthesis
Organism: an organism or community that the file does not name
124 reactions and 106 genes.
The model file names no subsystems; reactions are grouped by the subsystem or pathway that their identifiers have in BiGG, VMH, KEGG or MetaCyc, so a group may be only a fragment of its pathway.

1. 4-amino-4-deoxychorismate synthase, EC 2.6.1.85
   Chorismate + L-Glutamine -> 4-amino-4-deoxychorismate + L-Glutamate  (cytosol)
   Genes: k141_129_71 or k141_13_107 or k141_13_108 or (k141_129_71 and k141_13_107) or (k141_13_107 and k141_13_108) or (k141_13_107 and k141_33_56)

2. 4-aminobenzoate synthase, EC 4.1.3.38
   4-amino-4-deoxychorismate -> 4-Aminobenzoate + H+ + Pyruvate  (cytosol)
   Genes: k141_129_70 or k141_129_71 or k141_13_107 or k141_33_56

3. Dihydropteroate synthase, EC 2.5.1.15
   4-Aminobenzoate + 6-hydroxymethyl-dihydropterin pyrophosphate -> Dihydropteroate + Diphosphate  (cytosol)
   Genes: k141_63_19

4. Dihydrofolate synthase, EC 6.3.2.12, 6.3.2.17
   ATP + Dihydropteroate + L-Glutamate -> ADP + 7,8-Dihydrofolate + H+ + Phosphate  (cytosol)
   Genes: k141_97_27

5. Dihydrofolate reductase, EC 1.5.1.3
   7,8-Dihydrofolate + H+ + NADPH <-> NADP+ + 5,6,7,8-Tetrahydrofolate  (cytosol)
   Genes: k141_70_25 or k141_94_64 or k141_94_65

6. 1-deoxy-D-xylulose 5-phosphate synthase, EC 2.2.1.7
   Glyceraldehyde 3-phosphate + H+ + Pyruvate -> CO2 + 1-deoxy-D-xylulose 5-phosphate  (cytosol)
   Genes: k141_123_68 or k141_133_116

7. 1-deoxy-D-xylulose reductoisomerase, EC 1.1.1.267
   1-deoxy-D-xylulose 5-phosphate + H+ + NADPH -> 2-C-methyl-D-erythritol 4-phosphate + NADP+  (cytosol)
   Genes: k141_94_16

8. 2-C-methyl-D-erythritol 4-phosphate cytidylyltransferase, EC 2.7.7.60
   2-C-methyl-D-erythritol 4-phosphate + CTP + H+ -> 4-(cytidine 5'-diphospho)-2-C-methyl-D-erythritol + Diphosphate  (cytosol)
   Genes: k141_127_91 or k141_12_7 or k141_46_11

9. 4-(cytidine 5'-diphospho)-2-C-methyl-D-erythritol kinase, EC 2.7.1.148
   4-(cytidine 5'-diphospho)-2-C-methyl-D-erythritol + ATP -> 2-phospho-4-(cytidine 5'-diphospho)-2-C-methyl-D-erythritol + ADP + H+  (cytosol)
   Genes: k141_116_148

10. 2-C-methyl-D-erythritol 2,4-cyclodiphosphate synthase, EC 4.6.1.12
   2-phospho-4-(cytidine 5'-diphospho)-2-C-methyl-D-erythritol -> 2-C-methyl-D-erythritol 2,4-cyclodiphosphate + CMP  (cytosol)
   Genes: k141_46_11

11. 2C-methyl-D-erythritol 2,4 cyclodiphosphate dehydratase
   2-C-methyl-D-erythritol 2,4-cyclodiphosphate + NADH -> 1-hydroxy-2-methyl-2-(E)-butenyl 4-diphosphate + H2O + NAD+  (cytosol)
   Genes: k141_71_74

12. 1-hydroxy-2-methyl-2-(E)-butenyl 4-diphosphate reductase (dmpp), EC 1.17.1.2
   1-hydroxy-2-methyl-2-(E)-butenyl 4-diphosphate + H+ + NADH -> Dimethylallyl diphosphate + H2O + NAD+  (cytosol)
   Genes: k141_2_145 or k141_94_78

13. Dimethylallyltranstransferase, EC 2.5.1.1
   Dimethylallyl diphosphate + Isopentenyl diphosphate -> Geranyl diphosphate + Diphosphate  (cytosol)
   Genes: k141_105_61 or k141_94_75

14. Geranyltranstransferase, EC 2.5.1.10
   Geranyl diphosphate + Isopentenyl diphosphate -> Farnesyl diphosphate + Diphosphate  (cytosol)
   Genes: k141_105_61 or k141_70_76 or k141_94_75

15. Octaprenyl pyrophosphate synthase, EC 2.5.1.90
   Farnesyl diphosphate + 5 Isopentenyl diphosphate -> All-trans-Octaprenyl diphosphate + 5 Diphosphate  (cytosol)
   Genes: k141_105_61

16. 1,4-dihydroxy-2-naphthoate octaprenyltransferase, EC 2.5.1.74
   1,4-Dihydroxy-2-naphthoate + H+ + All-trans-Octaprenyl diphosphate -> 2-Demethylmenaquinol 8 + CO2 + Diphosphate  (cytosol)
   Genes: k141_94_29

17. S-adenosylmethione:2-demthylmenaquinole methyltransferase (menaquinone 8), EC 2.1.1.163
   2-Demethylmenaquinol 8 + S-Adenosyl-L-methionine -> S-Adenosyl-L-homocysteine + H+ + Menaquinol 8  (cytosol)
   Genes: k141_2_16

18. Undecaprenyl diphosphate synthase, EC 2.5.1.31
   Farnesyl diphosphate + 8 Isopentenyl diphosphate + H+ -> 8 Diphosphate + Undecaprenyl diphosphate  (cytosol)
   Genes: k141_70_76 or (k141_105_61 and k141_70_76)

19. 1-hydroxy-2-methyl-2-(E)-butenyl 4-diphosphate reductase (ipdp), EC 1.17.1.2
   1-hydroxy-2-methyl-2-(E)-butenyl 4-diphosphate + H+ + NADH -> H2O + Isopentenyl diphosphate + NAD+  (cytosol)
   Genes: k141_2_145

20. Pyridoxine 5'-phosphate synthase
   1-deoxy-D-xylulose 5-phosphate + NAD+ + O-Phospho-4-hydroxy-L-threonine -> CO2 + 2 H2O + H+ + NADH + Pyridoxine 5'-phosphate + Phosphate  (cytosol)
   Genes: k141_2_174 or (k141_12_2 and k141_2_174)

21. Pyridoxine 5'-phosphate oxidase, EC 1.4.3.5
   O2 + Pyridoxine 5'-phosphate -> Hydrogen peroxide + Pyridoxal 5'-phosphate  (cytosol)
   Genes: k141_23_37

22. D-alanine transaminase
   D-Alanine + Pyridoxal 5'-phosphate -> Pyridoxamine 5'-phosphate + Pyruvate  (cytosol)
   Genes: k141_129_149

23. Hypothetical enyme, EC 3.1.3.74
   H2O + Pyridoxamine 5'-phosphate -> Phosphate + Pyridoxamine  (cytosol)

24. Pyridoxamine kinase, EC 2.7.1.35
   ATP + Pyridoxamine -> ADP + H+ + Pyridoxamine 5'-phosphate  (cytosol)
   Genes: k141_41_11

25. Pyridoxamine 5'-phosphate oxidase, EC 1.4.3.5
   H2O + O2 + Pyridoxamine 5'-phosphate -> Hydrogen peroxide + Ammonium + Pyridoxal 5'-phosphate  (cytosol)
   Genes: k141_23_37

26. Alanine transaminase
   L-Alanine + Pyridoxal 5'-phosphate -> Pyridoxamine 5'-phosphate + Pyruvate  (cytosol)
   Genes: k141_129_149

27. Pyridoxal 5-phosphate phosphatase, EC 3.1.3.74
   H2O + Pyridoxal 5'-phosphate -> Phosphate + Pyridoxal  (cytosol)
   Genes: k141_33_55

28. Pyridoxine 5-phosphate phosphatase, EC 3.1.3.74
   H2O + Pyridoxine 5'-phosphate -> Phosphate + Pyridoxine  (cytosol)
   Genes: k141_33_55

29. Pyridoxine kinase, EC 2.7.1.35
   ATP + Pyridoxine -> ADP + H+ + Pyridoxine 5'-phosphate  (cytosol)
   Genes: k141_41_11

30. Thiazole phosphate synthesis
   ATP + L-Cysteine + 1-deoxy-D-xylulose 5-phosphate + L-Tyrosine -> 4-Hydroxy-benzyl alcohol + 4-Methyl-5-(2-phosphoethyl)-thiazole + L-Alanine + AMP + CO2 + H2O + H+ + Diphosphate  (cytosol)
   Genes: k141_116_36 or k141_116_39 or k141_131_27 or k141_17_224 or (k141_116_36 and k141_17_224) or (k141_116_39 and k141_17_224) or (k141_116_36 and k141_116_38 and k141_116_39) or (k141_116_34 and k141_116_36 and k141_116_38 and k141_116_39)

31. Thiamine-phosphate diphosphorylase, EC 2.5.1.3
   2-Methyl-4-amino-5-hydroxymethylpyrimidine diphosphate + 4-Methyl-5-(2-phosphoethyl)-thiazole + H+ -> Diphosphate + Thiamin monophosphate  (cytosol)
   Genes: k141_116_35 or k141_129_48

32. Thiamine-phosphate kinase, EC 2.7.4.16
   ATP + Thiamin monophosphate -> ADP + Thiamine diphosphate  (cytosol)
   Genes: k141_144_12

33. 2-oxoglutarate decarboxylase, EC 4.1.1.71
   2-Oxoglutarate + H+ + Thiamine diphosphate -> CO2 + Succinate semialdehyde-thiamin diphosphate anion  (cytosol)
   Genes: k141_33_57

34. 2-succinyl-6-hydroxy-2,4-cyclohexadiene 1-carboxylate synthase
   Isochorismate + Succinate semialdehyde-thiamin diphosphate anion -> 2-Succinyl-6-hydroxy-2,4-cyclohexadiene-1-carboxylate + Pyruvate + Thiamine diphosphate  (cytosol)
   Genes: k141_33_57

35. O-succinylbenzoate-CoA synthase, EC 4.2.1.113
   2-Succinyl-6-hydroxy-2,4-cyclohexadiene-1-carboxylate -> H2O + O-Succinylbenzoate  (cytosol)

36. O-succinylbenzoate-CoA ligase, EC 6.2.1.26
   ATP + CoA + O-Succinylbenzoate -> AMP + Diphosphate + O-Succinylbenzoyl-CoA  (cytosol)
   Genes: k141_22_17

37. 1,4-dihydroxy-2-napthoyl-CoA synthase
   H+ + O-Succinylbenzoyl-CoA -> 1,4-dihydroxy-2-napthoyl-CoA + H2O  (cytosol)
   Genes: k141_33_58

38. 1,4-dihydroxy-2-napthoyl-CoA thioesterase
   1,4-dihydroxy-2-napthoyl-CoA + H2O -> CoA + 1,4-Dihydroxy-2-naphthoate + H+  (cytosol)
   Genes: k141_33_55

39. Naphthoate synthase, EC 4.1.3.36
   O-Succinylbenzoyl-CoA -> CoA + 1,4-Dihydroxy-2-naphthoate  (cytosol)
   Genes: k141_33_58

40. Thiamin pyrophosphatase, EC 3.6.1.-, 3.6.1.15
   H2O + Thiamine diphosphate -> H+ + Phosphate + Thiamin monophosphate  (cytosol)
   Genes: k141_7_7

41. 8-amino-7-oxononanoate synthase, EC 2.3.1.47
   L-Alanine + H+ + Pimeloyl-CoA <-> 8-Amino-7-oxononanoate + CO2 + CoA  (cytosol)
   Genes: k141_133_159 or k141_133_71 or k141_16_125 or k141_79_58

42. Adenosylmethionine-8-amino-7-oxononanoate transaminase, EC 2.6.1.62
   8-Amino-7-oxononanoate + S-Adenosyl-L-methionine <-> S-Adenosyl-4-methylthio-2-oxobutanoate + 7,8-Diaminononanoate  (cytosol)
   Genes: k141_133_158

43. Dethiobiotin synthase, EC 6.3.3.3
   ATP + CO2 + 7,8-Diaminononanoate -> ADP + Dethiobiotin + 3 H+ + Phosphate  (cytosol)
   Genes: k141_133_162

44. Biotin synthase (ala-L producing)
   L-Cysteine + Dethiobiotin <-> L-Alanine + Biotin + 2 H+  (cytosol)
   Genes: k141_133_158

45. Biotin synthase, EC 2.8.1.6
   Dethiobiotin + 2 Sulfur <-> Biotin + Hydrogen sulfide  (cytosol)
   Genes: k141_131_28 or k141_133_158

46. Biotin synthase, EC 2.8.1.6
   S-Adenosyl-L-methionine + Dethiobiotin + Sulfur -> Biotin + 5'-Deoxyadenosine + H+ + L-Methionine  (cytosol)
   Genes: k141_133_158

47. 5'-deoxyadenosine nuclosidase
   5'-Deoxyadenosine + H2O -> 5'-deoxyribose + Adenine  (cytosol)

48. DTBTST
   2 S-Adenosyl-L-methionine + Dethiobiotin + Sulfur -> Biotin + 2 5'-Deoxyadenosine + 2 L-Methionine  (cytosol)
   Genes: k141_133_158

49. Glutamyl-tRNA synthetase, EC 6.1.1.17, 6.1.1.24
   ATP + L-Glutamate + TRNA (Glu) -> AMP + L-Glutamyl-tRNA(Glu) + Diphosphate  (cytosol)
   Genes: k141_89_22 or k141_97_37

50. Glutamyl-tRNA reductase, EC 1.2.1.70
   L-Glutamyl-tRNA(Glu) + H+ + NADPH -> L-Glutamate 1-semialdehyde + NADP+ + TRNA (Glu)  (cytosol)

51. Glutamate-1-semialdehyde aminotransferase, EC 5.4.3.8
   L-Glutamate 1-semialdehyde <-> 5-Amino-4-oxopentanoate  (cytosol)

52. Porphobilinogen synthase, EC 4.2.1.24
   2 5-Amino-4-oxopentanoate -> 2 H2O + H+ + Porphobilinogen  (cytosol)

53. O-Phospho-4-hydroxy-L-threonine:2-oxoglutarate aminotransferase, EC 2.6.1.52
   L-Glutamate + 2-Oxo-3-hydroxy-4-phosphobutanoate <-> 2-Oxoglutarate + O-Phospho-4-hydroxy-L-threonine  (cytosol)
   Genes: k141_40_55

54. 2-succinyl-5-enolpyruvyl-6-hydroxy-3-cyclohexene-1-carboxylate synthase, EC 2.2.1.9
   2-Oxoglutarate + H+ + Isochorismate -> 2-succinyl-5-enolpyruvyl-6-hydroxy-3-cyclohexene-1-carboxylate + CO2  (cytosol)
   Genes: k141_33_57

55. 2-succinyl-6-hydroxy-2,4-cyclohexadiene 1-carboxylate synthase, EC 4.2.99.20
   2-succinyl-5-enolpyruvyl-6-hydroxy-3-cyclohexene-1-carboxylate -> 2-Succinyl-6-hydroxy-2,4-cyclohexadiene-1-carboxylate + Pyruvate  (cytosol)
   Genes: k141_33_57

56. 4-Hydroxy-L-threonine synthase, EC 4.2.3.1
   H2O + O-Phospho-4-hydroxy-L-threonine -> 4-Hydroxy-L-threonine + Phosphate  (cytosol)
   Genes: k141_43_26

57. 4-Hydroxy-L-threonine kinase, EC 2.7.1
   4-Hydroxy-L-threonine + ATP -> ADP + H+ + O-Phospho-4-hydroxy-L-threonine  (cytosol)

58. 4-amino-2-methyl-5-phosphomethylpyrimidine synthetase
   5-amino-1-(5-phospho-D-ribosyl)imidazole + H2O + NAD+ -> 4-Amino-2-methyl-5-phosphomethylpyrimidine + 2 Formate + 3 H+ + NADH  (cytosol)
   Genes: k141_116_37

59. Phosphomethylpyrimidine kinase, EC 2.7.4.7
   4-Amino-2-methyl-5-phosphomethylpyrimidine + ATP -> 2-Methyl-4-amino-5-hydroxymethylpyrimidine diphosphate + ADP  (cytosol)
   Genes: k141_129_48 or k141_41_11

60. Aspartate 1-decarboxylase, EC 4.1.1.11, 4.1.1.15
   L-Aspartate + H+ -> Beta-Alanine + CO2  (cytosol)
   Genes: k141_2_110 or k141_49_13

61. Pantothenate synthase, EC 6.3.2.1
   Beta-Alanine + ATP + (R)-Pantoate -> AMP + H+ + (R)-Pantothenate + Diphosphate  (cytosol)
   Genes: k141_2_109

62. Pantothenate kinase, EC 2.7.1.33
   ATP + (R)-Pantothenate -> D-4'-Phosphopantothenate + ADP + H+  (cytosol)

63. Phosphopantothenate-cysteine ligase, EC 6.3.2.5
   D-4'-Phosphopantothenate + CTP + L-Cysteine -> N-((R)-4-Phosphopantothenoyl)-L-cysteine + CMP + H+ + Diphosphate  (cytosol)
   Genes: k141_133_62

64. Phosphopantothenoylcysteine decarboxylase, EC 4.1.1.36
   N-((R)-4-Phosphopantothenoyl)-L-cysteine + H+ -> CO2 + Pantetheine 4'-phosphate  (cytosol)
   Genes: k141_133_62

65. Pantetheine-phosphate adenylyltransferase, EC 2.7.7.3
   ATP + H+ + Pantetheine 4'-phosphate -> Dephospho-CoA + Diphosphate  (cytosol)
   Genes: k141_139_19 or k141_2_276

66. Dephospho-CoA kinase, EC 2.7.1.24
   ATP + Dephospho-CoA -> ADP + CoA + H+  (cytosol)
   Genes: k141_16_43

67. L-aspartate oxidase
   L-Aspartate + Ubiquinone-8 -> H+ + Iminoaspartate + Ubiquinol-8  (cytosol)
   Genes: k141_124_25

68. Quinolinate synthase, EC 2.5.1.72
   Dihydroxyacetone phosphate + Iminoaspartate -> 2 H2O + Phosphate + Quinolinate  (cytosol)
   Genes: k141_124_12

69. Nicotinate-nucleotide diphosphorylase (carboxylating), EC 2.4.2.19
   2 H+ + 5-Phospho-alpha-D-ribose 1-diphosphate + Quinolinate -> CO2 + Nicotinate D-ribonucleotide + Diphosphate  (cytosol)
   Genes: k141_23_21

70. L-aspartate oxidase
   L-Aspartate + Menaquinone 8 -> H+ + Iminoaspartate + Menaquinol 8  (cytosol)
   Genes: k141_124_25

71. L-aspartate oxidase, EC 1.5.99
   L-Aspartate + Fumarate -> H+ + Iminoaspartate + Succinate  (cytosol)
   Genes: k141_124_25

72. L-aspartate oxidase, EC 1.4.3.16
   L-Aspartate + O2 -> Hydrogen peroxide + H+ + Iminoaspartate  (cytosol)
   Genes: k141_124_25

73. 6-carboxyhexanoate-CoA ligase, EC 6.2.1.14
   ATP + CoA + Pimelate -> AMP + Pimeloyl-CoA + Diphosphate  (cytosol)

74. 3,4-Dihydroxy-2-butanone-4-phosphate synthase, EC 4.1.99.12
   D-Ribulose 5-phosphate -> 3,4-dihydroxy-2-butanone 4-phosphate + Formate  (cytosol)
   Genes: k141_43_10

75. Riboflavin synthase, EC 2.5.1.78, 2.5.1.9
   4-(1-D-Ribitylamino)-5-aminouracil + 3,4-dihydroxy-2-butanone 4-phosphate -> 6,7-Dimethyl-8-(1-D-ribityl)lumazine + 2 H2O + Phosphate  (cytosol)
   Genes: k141_2_56 or k141_97_52 or (k141_2_56 and k141_97_52)

76. Riboflavin synthase, EC 2.5.1.9
   2 6,7-Dimethyl-8-(1-D-ribityl)lumazine -> 4-(1-D-Ribitylamino)-5-aminouracil + Riboflavin C17H20N4O6  (cytosol)
   Genes: k141_2_56 or k141_97_52 or (k141_2_56 and k141_97_52)

77. Riboflavin kinase, EC 2.7.1.26
   ATP + Riboflavin C17H20N4O6 -> ADP + FMN C17H19N4O9P + H+  (cytosol)
   Genes: k141_71_103

78. FMN adenylyltransferase, EC 2.7.7.2
   ATP + FMN C17H19N4O9P + H+ -> FAD + Diphosphate  (cytosol)
   Genes: k141_71_103

79. FMN reductase, EC 1.5.1.-, 1.5.1.38, 1.5.1.39
   FMN C17H19N4O9P + H+ + NADPH -> Reduced FMN + NADP+  (cytosol)
   Genes: k141_133_125 or k141_13_92

80. 2 3 dihydroxybenzoylserine hydrolase
   2,3-dihydroxybenzoylserine + H2O -> 2,3-Dihydroxybenzoate + L-Serine  (cytosol)

81. 2,3-dihydro-2,3-dihydroxybenzoate dehydrogenase, EC 1.3.1.28
   2,3-Dihydro-2,3-dihydroxybenzoate + NAD+ <-> 2,3-Dihydroxybenzoate + H+ + NADH  (cytosol)
   Genes: k141_70_25

82. 1-Deoxy-D-xylulose kinase, EC 2.7.1
   ATP + 1-deoxy-D-xylulose -> ADP + 1-deoxy-D-xylulose 5-phosphate + H+  (cytosol)
   Genes: k141_129_46 or k141_2_236

83. Erythrose 4-phosphate dehydrogenase, EC 1.2.1.72
   D-Erythrose 4-phosphate + H2O + NAD+ <-> 4-Phospho-D-erythronate + 2 H+ + NADH  (cytosol)
   Genes: k141_2_66

84. Erythronate 4-phosphate (4per) dehydrogenase, EC 1.1.1.290
   4-Phospho-D-erythronate + NAD+ <-> H+ + NADH + 2-Oxo-3-hydroxy-4-phosphobutanoate  (cytosol)
   Genes: k141_17_272 or k141_23_35

85. GDP diphosphokinase, EC 2.7.6.5
   ATP + GDP -> AMP + H+ + Guanosine 3',5'-bis(diphosphate)  (cytosol)
   Genes: k141_11_27 or k141_129_186

86. Guanosine-3',5'-bis(diphosphate) 3'-diphosphatase, EC 3.1.7.2
   H2O + Guanosine 3',5'-bis(diphosphate) -> GDP + Diphosphate  (cytosol)
   Genes: k141_11_27 or k141_2_150

87. Glutathione oxidoreductase, EC 1.8.1.7
   Oxidized glutathione + H+ + NADPH <-> 2 Reduced glutathione + NADP+  (cytosol)
   Genes: k141_23_2 or k141_71_7

88. Glutathione hydralase (periplasmic), EC 3.4.19.13
   Reduced glutathione + H2O -> Cys Gly + L-Glutamate  (periplasm)

89. GTP cyclohydrolase I, EC 3.5.4.16
   GTP + H2O -> 2-Amino-4-hydroxy-6-(erythro-1,2,3-trihydroxypropyl)dihydropteridine triphosphate + Formate + H+  (cytosol)
   Genes: k141_12_15

90. Dihydroneopterin triphosphate pyrophosphatase, EC 3.6.1.67
   2-Amino-4-hydroxy-6-(erythro-1,2,3-trihydroxypropyl)dihydropteridine triphosphate + H2O -> Dihydroneopterin monophosphate + H+ + Diphosphate  (cytosol)
   Genes: k141_131_15 or k141_22_51 or k141_40_71

91. Dihydroneopterin monophosphate dephosphorylase, EC 3.6.1.-
   Dihydroneopterin monophosphate + H2O -> Dihydroneopterin + Phosphate  (cytosol)
   Genes: k141_131_15 or k141_40_71

92. Dihydroneopterin aldolase reversible, EC 4.1.2.25
   Dihydroneopterin <-> 6-hydroxymethyl dihydropterin + Glycolaldehyde  (cytosol)
   Genes: k141_61_4

93. 6-hydroxymethyl-dihydropterin pyrophosphokinase, EC 2.7.6.3
   6-hydroxymethyl dihydropterin + ATP -> 6-hydroxymethyl-dihydropterin pyrophosphate + AMP + H+  (cytosol)
   Genes: k141_105_13 or k141_63_19

94. GTP cyclohydrolase II (25drapp), EC 3.5.4.25
   GTP + 3 H2O -> 2,5-Diamino-6-(ribosylamino)-4-(3H)-pyrimidinone 5'-phosphate + Formate + 2 H+ + Diphosphate  (cytosol)
   Genes: k141_43_10

95. Diaminohydroxyphosphoribosylaminopryrimidine deaminase (25drapp), EC 3.5.4.26
   2,5-Diamino-6-(ribosylamino)-4-(3H)-pyrimidinone 5'-phosphate + H2O + H+ -> 5-Amino-6-(5'-phosphoribosylamino)uracil + Ammonium  (cytosol)
   Genes: k141_70_74

96. 5-amino-6-(5-phosphoribosylamino)uracil reductase, EC 1.1.1.193
   5-Amino-6-(5'-phosphoribosylamino)uracil + H+ + NADPH -> 5-Amino-6-(5'-phosphoribitylamino)uracil + NADP+  (cytosol)
   Genes: k141_70_74

97. Pyrimidine phosphatase, EC 3.1.3.-, 3.1.3.104
   5-Amino-6-(5'-phosphoribitylamino)uracil + H2O -> 4-(1-D-Ribitylamino)-5-aminouracil + Phosphate  (cytosol)
   Genes: k141_123_35 or (k141_2_56 and k141_97_52)

98. GTP diphosphokinase, EC 2.7.6.5
   ATP + GTP -> AMP + Guanosine 3'-diphosphate 5'-triphosphate + H+  (cytosol)
   Genes: k141_11_27 or k141_129_186

99. Guanosine 3'-diphosphate 5'-triphosphate 3'-diphosphatase, EC 3.1.7.2
   Guanosine 3'-diphosphate 5'-triphosphate + H2O -> GTP + Diphosphate  (cytosol)
   Genes: k141_11_27 or k141_2_150

100. Hydroxyethylthiazole kinase, EC 2.7.1.50
   4-Methyl-5-(2-hydroxyethyl)-thiazole + ATP -> 4-Methyl-5-(2-phosphoethyl)-thiazole + ADP + H+  (cytosol)
   Genes: k141_116_35 or k141_131_27

101. Hydroxymethylpyrimidine kinase (ATP), EC 2.7.1.49
   4-Amino-5-hydroxymethyl-2-methylpyrimidine + ATP -> 4-Amino-2-methyl-5-phosphomethylpyrimidine + ADP + H+  (cytosol)
   Genes: k141_129_48

102. Isochorismate synthase, EC 5.4.4.2
   Chorismate <-> Isochorismate  (cytosol)
   Genes: k141_129_71 or k141_33_56 or k141_33_57

103. Isochorismatase, EC 3.3.2.1
   H2O + Isochorismate -> 2,3-Dihydro-2,3-dihydroxybenzoate + Pyruvate  (cytosol)

104. Lipoate-ATP adenylate transferase, EC 2.7.7.63, 6.3.1.20
   ATP + Lipoate + H+ -> Lipoyl-AMP + Diphosphate  (cytosol)
   Genes: k141_80_28

105. Lipoyl-adenylate protein ligase
   Lipoyl-AMP -> AMP + Lipoate (protein bound)  (cytosol)
   Genes: k141_80_28

106. 3-methyl-2-oxobutanoate hydroxymethyltransferase, EC 2.1.2.11
   3-Methyl-2-oxobutanoate + H2O + 5,10-Methylenetetrahydrofolate -> 2-Dehydropantoate + 5,6,7,8-Tetrahydrofolate  (cytosol)
   Genes: k141_129_188

107. 2-dehydropantoate 2-reductase, EC 1.1.1.169
   2-Dehydropantoate + H+ + NADPH -> NADP+ + (R)-Pantoate  (cytosol)
   Genes: k141_94_92

108. NAD diphosphatase, EC 3.6.1.22, 3.6.1.9
   H2O + NAD+ -> AMP + 2 H+ + NMN  (cytosol)
   Genes: k141_139_8 or k141_23_4 or k141_79_32

109. Nicotinamide-nucleotide adenylyltransferase, EC 2.7.7.1, 2.7.7.18
   ATP + H+ + NMN -> NAD+ + Diphosphate  (cytosol)
   Genes: k141_94_25

110. Nicotinamide-nucleotide amidase, EC 3.5.1.42
   H2O + NMN -> Ammonium + Nicotinate D-ribonucleotide  (cytosol)
   Genes: k141_79_7

111. NAD kinase, EC 2.7.1.23
   ATP + NAD+ -> ADP + H+ + NADP+  (cytosol)
   Genes: k141_12_1

112. NAD synthase (nh3), EC 6.3.1.5, 6.3.5.1
   ATP + Deamino-NAD+ + Ammonium -> AMP + H+ + NAD+ + Diphosphate  (cytosol)
   Genes: k141_33_183

113. Nicotinamidase, EC 3.5.1.19
   H2O + Nicotinamide -> Nicotinate + Ammonium  (cytosol)
   Genes: k141_28_15

114. Nicotinic acid mononucleotide pyrophosphorylase, EC 6.3.4.21
   ATP + H2O + Nicotinate + 5-Phospho-alpha-D-ribose 1-diphosphate -> ADP + Nicotinate D-ribonucleotide + Phosphate + Diphosphate  (cytosol)
   Genes: k141_15_63

115. Tyrosine lyase, EC 4.1.99.19
   S-Adenosyl-L-methionine + NADPH + L-Tyrosine -> P-Cresol + 5'-Deoxyadenosine + Dehydroglycine + H+ + L-Methionine + NADP+  (cytosol)
   Genes: k141_116_36

116. Uroporphyrinogen-III synthase, EC 4.2.1.75
   Hydroxymethylbilane -> H2O + Uroporphyrinogen III  (cytosol)

117. Uroporphyrinogen methyltransferase, EC 2.1.1.107
   2 S-Adenosyl-L-methionine + Uroporphyrinogen III -> 2 S-Adenosyl-L-homocysteine + Dihydrosirohydrochlorin + H+  (cytosol)
   Genes: k141_38_61

118. Sirohydrochlorin dehydrogenase (NAD), EC 1.3.1.76
   Dihydrosirohydrochlorin + NAD+ -> H+ + NADH + Sirohydrochlorin  (cytosol)
   Genes: k141_38_61

119. Sirohydrochlorin ferrochelatase, EC 4.99.1.4
   Fe2+ + Sirohydrochlorin -> 3 H+ + Siroheme  (cytosol)
   Genes: k141_38_61

120. Uroporphyrinogen decarboxylase (uroporphyrinogen III), EC 4.1.1.37
   4 H+ + Uroporphyrinogen III -> 4 CO2 + Coproporphyrinogen III  (cytosol)

121. Coproporphyrinogen oxidase (O2 required), EC 1.3.3.3
   Coproporphyrinogen III + 2 H+ + O2 -> 2 CO2 + 2 H2O + Protoporphyrinogen IX  (cytosol)
   Genes: k141_4_31

122. Protoporphyrinogen oxidase (aerobic), EC 1.3.3.4
   1.5 O2 + Protoporphyrinogen IX -> 3 H2O + Protoporphyrin  (cytosol)
   Genes: k141_70_73

123. Ferrochelatase, EC 4.99.1.1
   Fe2+ + Protoporphyrin -> 2 H+ + Protoheme  (cytosol)
   Genes: k141_159_10

124. Oxygen Independent coproporphyrinogen-III oxidase, EC 1.3.98.3, 1.3.99.22
   2 S-Adenosyl-L-methionine + Coproporphyrinogen III -> 2 CO2 + 2 5'-Deoxyadenosine + 2 L-Methionine + Protoporphyrinogen IX  (cytosol)
   Genes: k141_4_31

Genes: k141_43_26, k141_129_70, k141_129_71, k141_13_107, k141_33_56, k141_13_108, k141_129_149, k141_133_158, k141_2_16, k141_116_37, k141_133_159, k141_133_71, k141_16_125, k141_79_58, k141_70_74, k141_2_110, k141_49_13, k141_124_25, k141_131_28, k141_116_148, k141_4_31, k141_43_10, k141_133_162, k141_70_25, k141_94_64, k141_94_65, k141_97_27, k141_94_29, k141_33_58, k141_33_55, k141_61_4, k141_63_19, k141_105_61, k141_94_75, k141_2_145, k141_94_78, k141_131_15, k141_40_71, k141_22_51, k141_16_43, k141_94_92, k141_94_16, k141_123_68, k141_133_116, k141_129_46, k141_2_236, k141_2_66, k141_159_10, k141_71_103, k141_133_125, k141_13_92, k141_11_27, k141_129_186, k141_2_150, k141_89_22, k141_97_37, k141_70_76, k141_23_2, k141_71_7, k141_12_15, k141_116_35, k141_131_27, k141_129_48, k141_105_13, k141_33_57, k141_80_28, k141_71_74, k141_46_11, k141_127_91, k141_12_7, k141_129_188, k141_139_8, k141_23_4, k141_79_32, k141_12_1, k141_33_183, k141_15_63, k141_94_25, k141_79_7, k141_28_15, k141_23_21, k141_40_55, k141_2_109, k141_23_37, k141_2_174, k141_12_2, k141_17_272, k141_23_35, k141_123_35, k141_2_56, k141_97_52, k141_41_11, k141_133_62, k141_70_73, k141_139_19, k141_2_276, k141_124_12, k141_38_61, k141_22_17, k141_7_7, k141_116_36, k141_116_39, k141_17_224, k141_116_38, k141_116_34, k141_144_12